One subsystem of Nocardia farcinica IFM 10152 SEED model (ModelSEED/ProjectNotebooks), a genome-scale metabolic model of Nocardia farcinica IFM 10152: 3 reactions and 36 genes.

reaction | equation | compartment | EC | gene rule | PMID
(S)-3-Hydroxybutanoyl-CoA hydro-lyase | (S)-3-Hydroxybutyryl-CoA <=> H2O + Crotonyl-CoA | cytosol | 4.2.1.17 | (peg.1000) or (peg.2881) or (peg.2925) or (peg.4508) or (peg.723) | -
Butanoyl-CoA:(acceptor) 2,3-oxidoreductase | NADH + H+ + Crotonyl-CoA => NAD + Butyryl-CoA | cytosol | 1.3.1.44 | (peg.1040) or (peg.1261) or (peg.2081) or (peg.2113) or (peg.2162) or (peg.2223) or (peg.2252) or (peg.2256) or (peg.2460 and peg.2462) or (peg.2518) or (peg.3305) or (peg.3330) or (peg.3369) or (peg.3460) or (peg.3464) or (peg.3726) or (peg.4196) or (peg.506) or (peg.511) or (peg.5122) or (peg.5125) or (peg.5209 and peg.5210) or (peg.538 and peg.539 and peg.540) or (peg.590) or (peg.966) | -
(S)-3-Hydroxybutanoyl-CoA:NADP+ oxidoreductase | NADP + (S)-3-Hydroxybutyryl-CoA <=> NADPH + H+ + Acetoacetyl-CoA | cytosol | 1.1.1.157 | (peg.3741) or (peg.5024) | -

Genes: peg.1040, peg.1261, peg.2081, peg.2113, peg.2162, peg.2223, peg.2252, peg.2256, peg.2460, peg.2462, peg.2518, peg.3305, peg.3330, peg.3369, peg.3460, peg.3464, peg.3726, peg.4196, peg.506, peg.511, peg.5122, peg.5125, peg.5209, peg.5210, peg.538, peg.539, peg.540, peg.590, peg.966, peg.1000, peg.2881, peg.2925, peg.4508, peg.723, peg.3741, peg.5024

Subsystem: Butanol Biosynthesis